Cardiolipin Biosynthesis CL(15:0/18:2(9Z,12Z)/20:0/20:0) (SMP0098119, PW099142)

Organism: Drosophila melanogaster
Category: Metabolite Pathway / Metabolic

Summary
Cardiolipin (CL) is an important component of the inner mitochondrial membrane where it constitutes about 20% of the total lipid composition. It is essential for the optimal function of numerous enzymes that are involved in mitochondrial energy metabolism (Wikipedia). Cardiolipin biosynthesis occurs mainly in the mitochondria, but there also exists an alternative synthesis route for CDP-diacylglycerol that takes place in the endoplasmic reticulum. This second route may supplement this pathway. All membrane-localized enzymes are coloured dark green in the image. First, dihydroxyacetone phosphate (or glycerone phosphate) from glycolysis is used by the cytosolic enzyme glycerol-3-phosphate dehydrogenase [NAD(+)] to synthesize sn-glycerol 3-phosphate. Second, the mitochondrial outer membrane enzyme glycerol-3-phosphate acyltransferase esterifies an acyl-group to the sn-1 position of sn-glycerol 3-phosphate to form 1-acyl-sn-glycerol 3-phosphate (lysophosphatidic acid or LPA). Third, the enzyme 1-acyl-sn-glycerol-3-phosphate acyltransferase converts LPA into phosphatidic acid (PA or 1,2-diacyl-sn-glycerol 3-phosphate) by esterifying an acyl-group to the sn-2 position of the glycerol backbone. PA is then transferred to the inner mitochondrial membrane to continue cardiolipin synthesis. Fourth, magnesium-dependent phosphatidate cytidylyltransferase catalyzes the conversion of PA into CDP-diacylglycerol. Fifth, CDP-diacylglycerol--glycerol-3-phosphate 3-phosphatidyltransferase synthesizes phosphatidylglycerophosphate (PGP). Sixth, phosphatidylglycerophosphatase and protein-tyrosine phosphatase dephosphorylates PGP to form phosphatidylglycerol (PG). Last, cardiolipin synthase catalyzes the synthesis of cardiolipin by transferring a phosphatidyl group from a second CDP-diacylglycerol to PG. It requires a divalent metal cation cofactor.

Reactions
1. NADH + Dihydroxyacetone phosphate + Hydrogen Ion => NAD + Glycerol 3-phosphate; catalyst: Glycerol-3-phosphate dehydrogenase [NAD(+)], cytoplasmic (Gpdh)
2. Pentadecanoyl-CoA + Glycerol 3-phosphate => Coenzyme A + LPA(15:0/0:0); catalyst: BcDNA.GH07066 (mino)
3. Linoleoyl-CoA + LPA(15:0/0:0) => Coenzyme A + PA(15:0/18:2(9Z,12Z)); catalyst: 1-acyl-sn-glycerol-3-phosphate acyltransferase (Agpat1)
4. Transport: PA(15:0/18:2(9Z,12Z)) [Mitochondrial Outer Membrane] => PA(15:0/18:2(9Z,12Z)) [Mitochondrial Inner Membrane]
5. PA(15:0/18:2(9Z,12Z)) + Cytidine triphosphate => CDP-DG(15:0/18:2(9Z,12Z)) + Pyrophosphate; catalyst: Phosphatidate cytidylyltransferase (CdsA-RA); EC 2.7.7.41
6. CDP-DG(15:0/18:2(9Z,12Z)) + Glycerol 3-phosphate => Cytidine monophosphate + PGP(15:0/18:2(9Z,12Z)); catalyst: CDP-diacylglycerol--glycerol-3-phosphate 3-phosphatidyltransferase (PL D); EC 2.7.8.5
7. Water + PGP(15:0/18:2(9Z,12Z)) => PG(15:0/18:2(9Z,12Z)) + Phosphate; catalyst: Phosphatidylglycerophosphatase and protein-tyrosine phosphatase 1 (PTPMT1)
8. CDP-DG(20:0/20:0) + PG(15:0/18:2(9Z,12Z)) => CL(15:0/18:2(9Z,12Z)/20:0/20:0) + Cytidine monophosphate; catalyst: Probable cardiolipin synthase (CMP-forming) (CLS)

Linked pathways
Glycolysis via Dihydroxyacetone phosphate

Proteins
Phosphatidate cytidylyltransferase (CdsA-RA, B6IDT4); BcDNA.GH07066 (mino, Q9Y137); 1-acyl-sn-glycerol-3-phosphate acyltransferase (Agpat1, Q9VYJ4); Glycerol-3-phosphate dehydrogenase [NAD(+)], cytoplasmic (Gpdh, Q9VML0); CDP-diacylglycerol--glycerol-3-phosphate 3-phosphatidyltransferase (PL D, Q9VE36); Phosphatidylglycerophosphatase and protein-tyrosine phosphatase 1 (PTPMT1, Q9VCI6); Probable cardiolipin synthase (CMP-forming) (CLS, Q9VBN4)

Metabolites
CDP-DG(15:0/18:2(9Z,12Z)); CDP-DG(20:0/20:0); CL(15:0/18:2(9Z,12Z)/20:0/20:0); Coenzyme A; Cytidine monophosphate; Cytidine triphosphate; Dihydroxyacetone phosphate; Glycerol 3-phosphate; Hydrogen Ion; LPA(15:0/0:0); Linoleoyl-CoA; NAD; NADH; PA(15:0/18:2(9Z,12Z)); PG(15:0/18:2(9Z,12Z)); PGP(15:0/18:2(9Z,12Z)); Pentadecanoyl-CoA; Phosphate; Pyrophosphate; Water

References
PMID 21676256, PMID 22409430, PMID 21985965, PMID 10731132, PMID 12537568, PMID 12537572